One subsystem of No description (dengxiao01/model_contorl), a genome-scale metabolic model of Shigella dysenteriae Sd197: 3 reactions and 3 genes.
The model file names no subsystems; reactions are grouped by the subsystem or pathway that their identifiers have in BiGG, VMH, KEGG or MetaCyc, so a group may be only a fragment of its pathway.

1. mnxr112107, EC 2.2.1.2
   beta-D-fructose 6-phosphate + D-erythrose 4-phosphate <=> D-sedoheptulose 7-phosphate + D-glyceraldehyde 3-phosphate  (generic compartment 1)
   Genes: tal;SDY_0008

2. mnxr153401, EC 4.1.2.4
   2-deoxy-D-ribose 5-phosphate <=> D-glyceraldehyde 3-phosphate + acetaldehyde  (generic compartment 1)
   Genes: deoC;SDY_4641

3. mnxr188641, EC 3.1.1.31
   6-phospho-D-glucono-1,5-lactone + H2O <=> H(+) + 6-phospho-D-gluconate  (generic compartment 1)
   Genes: pgl;SDY_2011

Genes: tal;SDY_0008, deoC;SDY_4641, pgl;SDY_2011

Subsystem: Pentose phosphate pathway